Inositol phosphate metabolism in Helicobacter pylori GAM244Ai
Subsystem of AGORA2 Helicobacter pylori GAM244Ai, a genome-scale metabolic model of Helicobacter pylori GAM244Ai, version 2.01. It holds 3 reactions and 4 genes.
Reactions are grouped by the subsystem they have in other AGORA2 strains.

1. Inositol-1, 4, 5-Trisphosphate 3-Kinase
   ATP + 1D-myo-inositol 1,4,5-trisphosphate(6-) → ADP + H+ + 1D-myo-inositol 1,3,4,5-tetrakisphosphate(8-)  (cytoplasm)
   Genes: WP_001944453.1 or HMPREF1407_RS02745

2. myo-Inositol-hexakisphosphate 6-phosphohydrolase
   H2O + myo-inositol hexakisphosphate(12-) ⇌ myo-inositol 1,3,4,5,6-pentakisphosphate(10-) + phosphate  (cytoplasm)
   Genes: HMPREF1407_RS02430

3. ATP:1-phosphatidyl-1D-myo-inositol-4-phosphate 5-phosphotransferase
   ATP + 1-phosphatidyl-1D-myo-inositol 4-phosphate(3-) ⇌ ADP + H+ + phosphatidylinositol 4,5-bisphosphate  (cytoplasm)
   Genes: WP_001164313.1

Genes: WP_001944453.1, HMPREF1407_RS02745, HMPREF1407_RS02430, WP_001164313.1